One subsystem of 1283.78 (emmamglass/ProbioticsAndWomensHealth), a genome-scale metabolic model of Staphylococcus haemolyticus: 19 reactions and 24 genes.
The model file names no subsystems; reactions are grouped by the subsystem or pathway that their identifiers have in BiGG, VMH, KEGG or MetaCyc, so a group may be only a fragment of its pathway.
Identifiers like sha:SH2654 are KEGG genes, often of other species, which seem to stand in for this genome's matching genes.

1. chitobiose N-acetylglucosaminohydrolase, EC 3.2.1.52
   Chitobiose + H2O <=> 2 N-Acetyl-beta-D-glucosamine  (cytosol)
   Genes: sha:SH2654

2. Protein-N(pai)-phosphohistidine:sugar N(pai)-phosphotransferase, EC 2.7.1.69
   N-Acetyl-beta-D-glucosamine + Protein N-pros-phosphohistidine <=> N-Acetyl-D-glucosamine 6-phosphate + Protein histidine  (cytosol)
   Genes: sha:SH1198

3. N-Acetyl-D-glucosamine-6-phosphate amidohydrolase, EC 3.5.1.25
   N-Acetyl-D-glucosamine 6-phosphate + H2O <=> D-Glucosamine phosphate + Acetate  (cytosol)
   Genes: sha:SH0276

4. D-Glucosamine-6-Phosphate Aminohydrolase (Ketol Isomerizing), EC 3.5.99.6
   H2O + D-Glucosamine phosphate <=> 6-O-phosphonato-beta-D-fructofuranose + NH3  (cytosol)
   Genes: sha:SH0278 or sbac:BVH56_02370

5. Phosphoglucosamine Mutase, EC 5.4.2.10
   D-Glucosamine phosphate <=> D-Glucosamine1-phosphate  (cytosol)
   Genes: sha:SH0879

6. Glucosamine-1-Phosphate N-Acetyltransferase, EC 2.3.1.157
   D-Glucosamine1-phosphate + Acetyl-CoA => CoA + H+ + N-Acetyl-D-glucosamine1-phosphate  (cytosol)
   Genes: sha:SH2512

7. Udp-N-Acetylglucosamine Diphosphorylase, EC 2.7.7.23
   N-Acetyl-D-glucosamine1-phosphate + UTP <=> PPi + UDP-N-acetylglucosamine  (cytosol)
   Genes: sha:SH2512 or pmq:PM3016_6624

8. Udp-N-Acetylglucosamine Hydro-Lyase (Inverting; Udp-2-Acetamido-2,6-Dideoxy-Beta-L-Arabino-Hexos-4-Ulose-Forming), EC 4.2.1.115
   UDP-N-acetylglucosamine => UDP-2-acetamido-2,6-dideoxy-beta-L-arabino-4-hexulose + H2O  (cytosol)
   Genes: bcir:C2I06_13975 or sha:SH0392

9. UDP-N-acetyl-D-glucosamine 2-epimerase, EC 5.1.3.14
   UDP-N-acetylglucosamine <=> UDP-N-acetyl-D-mannosamine  (cytosol)
   Genes: aem:CK911_10465 or shh:ShL2_00307 or sha:SH0924

10. UDP-N-acetyl-D-mannosamine:NAD+ 1-oxidoreductase, EC 1.1.1.-, 1.1.1.336
   UDP-N-acetyl-D-mannosamine + H2O + 2 NAD <=> UDP-N-acetyl-D-mannosaminouronate + 2 NADH + 3 H+  (cytosol)
   Genes: slg:SLGD_00337

11. Phosphoenolpyruvate:Udp-N-Acetyl-D-Glucosamine 1-Carboxyvinyl-Transferase, EC 2.5.1.7
   UDP-N-acetylglucosamine + Phosphoenolpyruvate => UDP-N-acetylglucosamine enolpyruvate + Phosphate  (cytosol)
   Genes: sha:SH0911 or shh:ShL2_00826

12. UDP-N-acetylmuramate:NADP+ oxidoreductase, EC 1.1.1.158, 1.3.1.98
   UDP-MurNAc + NADP <=> UDP-N-acetylglucosamine enolpyruvate + NADPH + H+  (cytosol)
   Genes: sha:SH2153

13. UDP-N-acetylmuramate:NADP+ oxidoreductase, EC 1.1.1.158, 1.3.1.98
   UDP-MurNAc + NAD <=> NADH + H+ + UDP-N-acetylglucosamine enolpyruvate  (cytosol)
   Genes: sha:SH2153

14. N-Acetyl-D-glucosamine 6-phosphate 2-epimerase, EC 5.1.3.9
   N-Acetyl-D-glucosamine 6-phosphate <=> N-Acetylmannosamine 6-phosphate  (cytosol)
   Genes: sha:SH0279

15. N-Acetylmuramate 6-Phosphate Hydro-Lyase (N-Acetyl-D-Glucosamine 6-Phosphate Forming), EC 4.2.1.126
   2-acetamido-3-O-[(1R)-1-carboxylatoethyl]-2-deoxy-6-O-phosphonato-beta-D-glucopyranose + H2O <=> D-Lactate + N-Acetyl-D-glucosamine 6-phosphate  (cytosol)
   Genes: lrs:PX52LOC_01430 or sha:SH0742

16. Protein-N(pai)-phosphohistidine:sugar N(pai)-phosphotransferase, EC 2.7.1.69
   N-Acetylmuramate + Protein N-pros-phosphohistidine <=> Protein histidine + 2-acetamido-3-O-[(1R)-1-carboxylatoethyl]-2-deoxy-6-O-phosphonato-beta-D-glucopyranose  (cytosol)
   Genes: sha:SH1484

17. Udp-4-Deoxy-4-Formamido-L-Arabinose:Undecaprenyl-Phosphate 4-Deoxy-4-Formamido-L-Arabinosyltransferase, EC 2.4.2.-, 2.7.8.30
   UDP-L-Ara4FN + H+ + Undecaprenylphosphate <=> Undecaprenyl phosphate alpha-L-Ara4FN + UDP  (cytosol)
   Genes: pmai:CF386_11325

18. N-Acetylneuraminate pyruvate-lyase (N-acetyl-D-mannosamine-forming), EC 4.1.3.3
   5-acetamido-3,5-dideoxy-D-glycero-beta-D-galacto-non-2-ulopyranosonate <=> N-Acetyl-D-mannosamine + Pyruvate  (cytosol)
   Genes: sha:SH0282

19. rxn07474, EC 2.6.1.87, 2.6.1.92
   UDP-L-Ara4O + L-Glutamate <=> UDP-L-Ara4N + 2-Oxoglutarate  (cytosol)
   Genes: slim:SCL_0152

Genes: sha:SH0276, slg:SLGD_00337, sha:SH0278, sbac:BVH56_02370, bcir:C2I06_13975, sha:SH0392, sha:SH2512, pmq:PM3016_6624, aem:CK911_10465, shh:ShL2_00307, sha:SH0924, sha:SH1198, sha:SH0279, sha:SH2654, sha:SH2153, sha:SH0911, shh:ShL2_00826, lrs:PX52LOC_01430, sha:SH0742, sha:SH0879, pmai:CF386_11325, sha:SH1484, sha:SH0282, slim:SCL_0152

Subsystem: Amino sugar and nucleotide sugar metabolism